2702.483 (emmamglass/bacterialvaginosis_interactions): Peptidoglycan biosynthesis
Organism: Gardnerella vaginalis
8 reactions and 6 genes.
The model file names no subsystems; reactions are grouped by the subsystem or pathway that their identifiers have in BiGG, VMH, KEGG or MetaCyc, so a group may be only a fragment of its pathway.
Identifiers like gvh:HMPREF9231_1087 are KEGG genes, often of other species, which seem to stand in for this genome's matching genes.

1. Udp-N-Acetylmuramoyl-L-Alanyl-D-Glutamyl-L-Lysine:Alanyl-D-Alanine Ligase (Adp-Forming), EC 6.3.2.10
   UDP-N-acetylmuramoyl-L-alanyl-D-glutamyl-L-lysine + ATP + Ala-Ala <=> UDP-N-acetylmuramoyl-L-alanyl-D-glutamyl-L-lysyl-D-alanyl-D-alanine + ADP + Phosphate + H+  (cytosol)
   Genes: gvh:HMPREF9231_1087 or slac:SKTS_14590

2. Undecaprenyl-diphosphate phosphohydrolase, EC 3.6.1.27
   Bactoprenyl diphosphate + H2O => Phosphate + 2 H+ + Undecaprenylphosphate  (cytosol)
   Genes: sgg:SGGBAA2069_c17470

3. Udpmurac(Oyl-L-Ala-D-Gamma-Glu-L-Lys-D-Ala-D-Ala):Undecaprenyl-Phosphate Phospho-N-Acetylmuramoyl-Pentapeptide-Transferase, EC 2.7.8.13
   UDPMurAc(oyl-L-Ala-D-gamma-Glu-L-Lys-D-Ala-D-Ala) + Undecaprenylphosphate <=> MurAc(oyl-L-Ala-D-gamma-Glu-L-Lys-D-Ala-D-Ala)-diphospho- undecaprenol + UMP  (cytosol)
   Genes: gvh:HMPREF9231_1086

4. Udp-N-Acetylmuramoyl-L-Alanyl-Gamma-D-Glutamyl-Meso-2,6-Diaminopimeloyl-D-Alanyl-D-Alanine:Undecaprenyl-Phosphate Phospho-N-Acetylmuramoyl-Pentapeptide-Transferase, EC 2.7.8.13
   Undecaprenylphosphate + UDP-N-acetylmuramoyl-L-alanyl-D-glutamyl-6-carboxy-L-lysyl-D-alanyl- D-alanine <=> UMP + Undecaprenyl-diphospho-N-acetylmuramoyl-L-alanyl-D-glutamyl-meso-2-6-diaminopimeloyl-D-alanyl-D-alanine  (cytosol)
   Genes: gvh:HMPREF9231_1086

5. Udp-N-Acetyl-D-Glucosamine:Undecaprenyl-Diphospho-N-Acetylmuramoyl-L-Alanyl-Gamma-D-Glutamyl-Meso-2,6-Diaminopimeloyl-D-Alanyl-D-Alanine 4-Beta-N-Acetylglucosaminlytransferase, EC 2.4.1.227
   Undecaprenyl-diphospho-N-acetylmuramoyl-L-alanyl-D-glutamyl-meso-2-6-diaminopimeloyl-D-alanyl-D-alanine + UDP-N-acetylglucosamine <=> Undecaprenyl-diphospho-N-acetylmuramoyl--N-acetylglucosamine-L-ala-D-glu-meso-2-6-diaminopimeloyl-D-ala-D-ala + UDP  (cytosol)
   Genes: gvh:HMPREF9231_1083 or lxy:O159_16300

6. Udp-N-Acetyl-D-Glucosamine:N-Acetyl-Alpha-D-Muramyl(Oyl-L-Ala-Gamma-D-Glu-L-Lys-D-Ala-D-Ala)-Diphosphoundecaprenol 4-Beta-N-Acetylglucosaminlytransferase, EC 2.4.1.227
   MurAc(oyl-L-Ala-D-gamma-Glu-L-Lys-D-Ala-D-Ala)-diphospho- undecaprenol + UDP-N-acetylglucosamine <=> Undecaprenyl-diphospho-N-acetylmuramoyl-(N-acetylglucosamine)-L-alanyl-gamma-D-glutamyl-L-lysyl-D-alanyl-D-alanine + UDP  (cytosol)
   Genes: gvh:HMPREF9231_1083 or lxy:O159_16300

7. UDP-N-acetylmuramoyl-L-alanyl-D-glutamate:L-lysine ligase, EC 6.3.2.7
   L-Lysine + ATP + UDP-N-acetylmuramoyl-L-alanyl-D-glutamate => UDP-N-acetylmuramoyl-L-alanyl-gamma-D-glutamyl-L-lysine + ADP + Phosphate + H+  (cytosol)

8. UDP-N-acetylmuramoyl-L-alanyl-D-glutamyl-L-lysine:alanyl-D-alanine, EC 6.3.2.10
   ATP + Ala-Ala + UDP-N-acetylmuramoyl-L-alanyl-gamma-D-glutamyl-L-lysine => UDPMurAc(oyl-L-Ala-D-gamma-Glu-L-Lys-D-Ala-D-Ala) + ADP + Phosphate + H+  (cytosol)

Genes: gvh:HMPREF9231_1083, lxy:O159_16300, gvh:HMPREF9231_1087, slac:SKTS_14590, sgg:SGGBAA2069_c17470, gvh:HMPREF9231_1086